lane122s000517_bin.1.p (franciscozorrilla/soil_auxo): Cofactor and Prosthetic Group Biosynthesis
Organism: an organism or community that the file does not name
80 reactions and 86 genes.
The model file names no subsystems; reactions are grouped by the subsystem or pathway that their identifiers have in BiGG, VMH, KEGG or MetaCyc, so a group may be only a fragment of its pathway.

1. 4-amino-4-deoxychorismate synthase (ADCS), EC 2.6.1.85
   Chorismate + L-Glutamine => 4-amino-4-deoxychorismate + L-Glutamate  (cytosol)
   Genes: NODE_13_length_55288_cov_68_419210_51 and NODE_13_length_55288_cov_68_419210_52

2. 4-aminobenzoate synthase (ADCL), EC 4.1.3.38
   4-amino-4-deoxychorismate => 4-Aminobenzoate + H+ + Pyruvate  (cytosol)
   Genes: NODE_13_length_55288_cov_68_419210_53 or NODE_3_length_725817_cov_52_494282_641

3. 1-deoxy-D-xylulose 5-phosphate synthase (DXPS), EC 2.2.1.7
   Glyceraldehyde 3-phosphate + H+ + Pyruvate => CO2 + 1-deoxy-D-xylulose 5-phosphate  (cytosol)
   Genes: NODE_3_length_725817_cov_52_494282_359

4. 1-deoxy-D-xylulose reductoisomerase (DXPRIi), EC 1.1.1.267
   1-deoxy-D-xylulose 5-phosphate + H+ + NADPH => 2-C-methyl-D-erythritol 4-phosphate + NADP+  (cytosol)
   Genes: NODE_1_length_871958_cov_52_655330_704

5. 2-C-methyl-D-erythritol 4-phosphate cytidylyltransferase (MEPCT), EC 2.7.7.60
   2-C-methyl-D-erythritol 4-phosphate + CTP + H+ => 4-(cytidine 5'-diphospho)-2-C-methyl-D-erythritol + Diphosphate  (cytosol)
   Genes: NODE_12_length_62356_cov_69_027216_8

6. 4-(cytidine 5'-diphospho)-2-C-methyl-D-erythritol kinase (CDPMEK), EC 2.7.1.148
   4-(cytidine 5'-diphospho)-2-C-methyl-D-erythritol + ATP => 2-phospho-4-(cytidine 5'-diphospho)-2-C-methyl-D-erythritol + ADP + H+  (cytosol)
   Genes: NODE_13_length_55288_cov_68_419210_23

7. 2-C-methyl-D-erythritol 2,4-cyclodiphosphate synthase (MECDPS), EC 4.6.1.12
   2-phospho-4-(cytidine 5'-diphospho)-2-C-methyl-D-erythritol => 2-C-methyl-D-erythritol 2,4-cyclodiphosphate + CMP  (cytosol)
   Genes: NODE_12_length_62356_cov_69_027216_9

8. 2C-methyl-D-erythritol 2,4 cyclodiphosphate dehydratase (MECDPDH2)
   2-C-methyl-D-erythritol 2,4-cyclodiphosphate + NADH => 1-hydroxy-2-methyl-2-(E)-butenyl 4-diphosphate + H2O + NAD+  (cytosol)
   Genes: NODE_3_length_725817_cov_52_494282_436

9. 1-hydroxy-2-methyl-2-(E)-butenyl 4-diphosphate reductase (dmpp) (DMPPS), EC 1.17.1.2
   1-hydroxy-2-methyl-2-(E)-butenyl 4-diphosphate + H+ + NADH => Dimethylallyl diphosphate + H2O + NAD+  (cytosol)
   Genes: NODE_3_length_725817_cov_52_494282_223 or NODE_3_length_725817_cov_52_494282_448

10. Dimethylallyltranstransferase (DMATT), EC 2.5.1.1
   Dimethylallyl diphosphate + Isopentenyl diphosphate => Geranyl diphosphate + Diphosphate  (cytosol)
   Genes: NODE_3_length_725817_cov_52_494282_360

11. Geranyltranstransferase (GRTT), EC 2.5.1.10
   Geranyl diphosphate + Isopentenyl diphosphate => Farnesyl diphosphate + Diphosphate  (cytosol)
   Genes: NODE_3_length_725817_cov_52_494282_360

12. Octaprenyl pyrophosphate synthase (OCTDPS), EC 2.5.1.90
   Farnesyl diphosphate + 5 Isopentenyl diphosphate => All-trans-Octaprenyl diphosphate + 5 Diphosphate  (cytosol)

13. Undecaprenyl diphosphate synthase (UDCPDPS), EC 2.5.1.31
   Farnesyl diphosphate + 8 Isopentenyl diphosphate + H+ => 8 Diphosphate + Undecaprenyl diphosphate  (cytosol)

14. Isopentenyl-diphosphate D-isomerase (IPDDI), EC 5.3.3.2
   Isopentenyl diphosphate <=> Dimethylallyl diphosphate  (cytosol)
   Genes: NODE_3_length_725817_cov_52_494282_222

15. 1-hydroxy-2-methyl-2-(E)-butenyl 4-diphosphate reductase (ipdp) (IPDPS), EC 1.17.1.2
   1-hydroxy-2-methyl-2-(E)-butenyl 4-diphosphate + H+ + NADH => H2O + Isopentenyl diphosphate + NAD+  (cytosol)
   Genes: NODE_3_length_725817_cov_52_494282_223 or NODE_3_length_725817_cov_52_494282_448

16. Thiazole phosphate synthesis (THZPSN)
   ATP + L-Cysteine + 1-deoxy-D-xylulose 5-phosphate + L-Tyrosine => 4-Hydroxy-benzyl alcohol + 4-Methyl-5-(2-phosphoethyl)-thiazole + L-Alanine + AMP + CO2 + H2O + H+ + Diphosphate  (cytosol)
   Genes: NODE_1_length_871958_cov_52_655330_477 or (NODE_1_length_871958_cov_52_655330_257 and NODE_3_length_725817_cov_52_494282_660) or (NODE_1_length_871958_cov_52_655330_477 and NODE_3_length_725817_cov_52_494282_660) or (NODE_1_length_871958_cov_52_655330_477 and NODE_7_length_132102_cov_58_324226_127)

17. Thiamine-phosphate diphosphorylase (TMPPP), EC 2.5.1.3
   2-Methyl-4-amino-5-hydroxymethylpyrimidine diphosphate + 4-Methyl-5-(2-phosphoethyl)-thiazole + H+ => Diphosphate + Thiamin monophosphate  (cytosol)
   Genes: NODE_1_length_871958_cov_52_655330_253 or NODE_2_length_853550_cov_63_413624_718

18. Thiamine-phosphate kinase (TMPK), EC 2.7.4.16
   ATP + Thiamin monophosphate => ADP + Thiamine diphosphate  (cytosol)
   Genes: NODE_6_length_175637_cov_63_035361_145

19. Dihydrofolate synthase (DHFS), EC 6.3.2.12, 6.3.2.17
   ATP + Dihydropteroate + L-Glutamate => ADP + 7,8-Dihydrofolate + H+ + Phosphate  (cytosol)
   Genes: NODE_3_length_725817_cov_52_494282_716

20. Dihydrofolate reductase (DHFR), EC 1.5.1.3
   7,8-Dihydrofolate + H+ + NADPH <=> NADP+ + 5,6,7,8-Tetrahydrofolate  (cytosol)
   Genes: NODE_11_length_80901_cov_61_974228_75 or NODE_3_length_725817_cov_52_494282_108

21. Glutamyl-tRNA synthetase (GLUTRS), EC 6.1.1.17, 6.1.1.24
   ATP + L-Glutamate + TRNA (Glu) => AMP + L-Glutamyl-tRNA(Glu) + Diphosphate  (cytosol)
   Genes: NODE_12_length_62356_cov_69_027216_10

22. Glutamyl-tRNA reductase (GLUTRR), EC 1.2.1.70
   L-Glutamyl-tRNA(Glu) + H+ + NADPH => L-Glutamate 1-semialdehyde + NADP+ + TRNA (Glu)  (cytosol)
   Genes: NODE_3_length_725817_cov_52_494282_726

23. Glutamate-1-semialdehyde aminotransferase (G1SAT), EC 5.4.3.8
   L-Glutamate 1-semialdehyde <=> 5-Amino-4-oxopentanoate  (cytosol)
   Genes: NODE_3_length_725817_cov_52_494282_721 or NODE_5_length_200462_cov_59_385373_5

24. Porphobilinogen synthase (PPBNGS), EC 4.2.1.24
   2 5-Amino-4-oxopentanoate => 2 H2O + H+ + Porphobilinogen  (cytosol)
   Genes: NODE_1_length_871958_cov_52_655330_282 or NODE_3_length_725817_cov_52_494282_722

25. Hydroxymethylbilane synthase (HMBS), EC 2.5.1.61, 4.3.1.8
   H2O + 4 Porphobilinogen => Hydroxymethylbilane + 4 Ammonium  (cytosol)
   Genes: NODE_3_length_725817_cov_52_494282_724

26. Uroporphyrinogen-III synthase (UPP3S), EC 4.2.1.75
   Hydroxymethylbilane => H2O + Uroporphyrinogen III  (cytosol)
   Genes: NODE_14_length_44107_cov_49_819010_5 or NODE_3_length_725817_cov_52_494282_723

27. Uroporphyrinogen decarboxylase (uroporphyrinogen III) (UPPDC1), EC 4.1.1.37
   4 H+ + Uroporphyrinogen III => 4 CO2 + Coproporphyrinogen III  (cytosol)
   Genes: NODE_1_length_871958_cov_52_655330_118

28. Coproporphyrinogen oxidase (O2 required) (CPPPGO), EC 1.3.3.3
   Coproporphyrinogen III + 2 H+ + O2 => 2 CO2 + 2 H2O + Protoporphyrinogen IX  (cytosol)
   Genes: NODE_1_length_871958_cov_52_655330_91 or NODE_3_length_725817_cov_52_494282_482

29. Protoporphyrinogen oxidase (aerobic) (PPPGO), EC 1.3.3.4
   1.5 O2 + Protoporphyrinogen IX => 3 H2O + Protoporphyrin  (cytosol)
   Genes: NODE_1_length_871958_cov_52_655330_120 or NODE_2_length_853550_cov_63_413624_574

30. Pyridoxal 5-phosphate synthase (PYDXS), EC 4.3.3.6
   Glyceraldehyde 3-phosphate + L-Glutamine + D-Ribulose 5-phosphate <=> L-Glutamate + 3 H2O + H+ + Phosphate + Pyridoxal 5'-phosphate  (cytosol)

31. Pyridoxal 5-phosphate phosphatase (PYDXPP), EC 3.1.3.74
   H2O + Pyridoxal 5'-phosphate => Phosphate + Pyridoxal  (cytosol)
   Genes: NODE_1_length_871958_cov_52_655330_197 or NODE_2_length_853550_cov_63_413624_513 or NODE_8_length_106862_cov_64_947970_52

32. S-adenosylmethione:2-demthylmenaquinole methyltransferase (menaquinone 8) (AMMQLT8), EC 2.1.1.163
   2-Demethylmenaquinol 8 + S-Adenosyl-L-methionine => S-Adenosyl-L-homocysteine + H+ + Menaquinol 8  (cytosol)
   Genes: NODE_3_length_725817_cov_52_494282_75 or NODE_8_length_106862_cov_64_947970_63

33. 5-amino-6-(5-phosphoribosylamino)uracil reductase (APRAUR), EC 1.1.1.193
   5-Amino-6-(5'-phosphoribosylamino)uracil + H+ + NADPH => 5-Amino-6-(5'-phosphoribitylamino)uracil + NADP+  (cytosol)
   Genes: NODE_2_length_853550_cov_63_413624_768

34. Pyrimidine phosphatase (PMDPHT), EC 3.1.3.-, 3.1.3.104
   5-Amino-6-(5'-phosphoribitylamino)uracil + H2O => 4-(1-D-Ribitylamino)-5-aminouracil + Phosphate  (cytosol)

35. Riboflavin synthase (RBFSa), EC 2.5.1.78, 2.5.1.9
   4-(1-D-Ribitylamino)-5-aminouracil + 3,4-dihydroxy-2-butanone 4-phosphate => 6,7-Dimethyl-8-(1-D-ribityl)lumazine + 2 H2O + Phosphate  (cytosol)
   Genes: NODE_3_length_725817_cov_52_494282_260 and NODE_3_length_725817_cov_52_494282_262

36. Riboflavin synthase (RBFSb), EC 2.5.1.9
   2 6,7-Dimethyl-8-(1-D-ribityl)lumazine => 4-(1-D-Ribitylamino)-5-aminouracil + Riboflavin C17H20N4O6  (cytosol)
   Genes: NODE_3_length_725817_cov_52_494282_260 and NODE_3_length_725817_cov_52_494282_262

37. Riboflavin kinase (RBFK), EC 2.7.1.26
   ATP + Riboflavin C17H20N4O6 => ADP + FMN C17H19N4O9P + H+  (cytosol)
   Genes: NODE_1_length_871958_cov_52_655330_720

38. FMN adenylyltransferase (FMNAT), EC 2.7.7.2
   ATP + FMN C17H19N4O9P + H+ => FAD + Diphosphate  (cytosol)
   Genes: NODE_1_length_871958_cov_52_655330_720

39. FMN reductase (FMNRx), EC 1.5.1.-, 1.5.1.36, 1.5.1.39, 1.5.1.41, 1.5.1.42
   FMN C17H19N4O9P + H+ + NADH => Reduced FMN + NAD+  (cytosol)
   Genes: NODE_2_length_853550_cov_63_413624_622

40. FMN reductase (FMNRx2), EC 1.5.1.-, 1.5.1.38, 1.5.1.39
   FMN C17H19N4O9P + H+ + NADPH => Reduced FMN + NADP+  (cytosol)
   Genes: NODE_2_length_853550_cov_63_413624_622

41. Aspartate 1-decarboxylase (ASP1DC), EC 4.1.1.11, 4.1.1.15
   L-Aspartate + H+ => Beta-Alanine + CO2  (cytosol)
   Genes: NODE_1_length_871958_cov_52_655330_180 or NODE_3_length_725817_cov_52_494282_174

42. Pantothenate synthase (PANTS), EC 6.3.2.1
   Beta-Alanine + ATP + (R)-Pantoate => AMP + H+ + (R)-Pantothenate + Diphosphate  (cytosol)
   Genes: NODE_3_length_725817_cov_52_494282_175

43. Pantothenate kinase (PNTK), EC 2.7.1.33
   ATP + (R)-Pantothenate => D-4'-Phosphopantothenate + ADP + H+  (cytosol)
   Genes: NODE_13_length_55288_cov_68_419210_47 or NODE_3_length_725817_cov_52_494282_306

44. L-aspartate oxidase (ASPO6), EC 1.4.3.16
   L-Aspartate + O2 => Hydrogen peroxide + H+ + Iminoaspartate  (cytosol)
   Genes: NODE_3_length_725817_cov_52_494282_695

45. Quinolinate synthase (QULNS), EC 2.5.1.72
   Dihydroxyacetone phosphate + Iminoaspartate => 2 H2O + Phosphate + Quinolinate  (cytosol)
   Genes: NODE_3_length_725817_cov_52_494282_693

46. Nicotinate-nucleotide diphosphorylase (carboxylating) (NNDPR), EC 2.4.2.19
   2 H+ + 5-Phospho-alpha-D-ribose 1-diphosphate + Quinolinate => CO2 + Nicotinate D-ribonucleotide + Diphosphate  (cytosol)
   Genes: NODE_3_length_725817_cov_52_494282_694

47. Biotin synthase (BTS3r), EC 2.8.1.6
   Dethiobiotin + 2 Sulfur <=> Biotin + Hydrogen sulfide  (cytosol)
   Genes: NODE_3_length_725817_cov_52_494282_475

48. 3,4-Dihydroxy-2-butanone-4-phosphate synthase (DB4PS), EC 4.1.99.12
   D-Ribulose 5-phosphate => 3,4-dihydroxy-2-butanone 4-phosphate + Formate  (cytosol)
   Genes: NODE_2_length_853550_cov_63_413624_767 or NODE_3_length_725817_cov_52_494282_261

49. Glutathione oxidoreductase (GTHOr), EC 1.8.1.7
   Oxidized glutathione + H+ + NADPH <=> 2 Reduced glutathione + NADP+  (cytosol)

50. GTP cyclohydrolase I (GTPCI), EC 3.5.4.16
   GTP + H2O => 2-Amino-4-hydroxy-6-(erythro-1,2,3-trihydroxypropyl)dihydropteridine triphosphate + Formate + H+  (cytosol)
   Genes: NODE_3_length_725817_cov_52_494282_211

51. GTP diphosphokinase (GTPDPK), EC 2.7.6.5
   ATP + GTP => AMP + Guanosine 3'-diphosphate 5'-triphosphate + H+  (cytosol)
   Genes: NODE_3_length_725817_cov_52_494282_669

52. Guanosine 3'-diphosphate 5'-triphosphate 3'-diphosphatase (GDPTPDP), EC 3.1.7.2
   Guanosine 3'-diphosphate 5'-triphosphate + H2O => GTP + Diphosphate  (cytosol)

53. Hydroxyethylthiazole kinase (HETZK), EC 2.7.1.50
   4-Methyl-5-(2-hydroxyethyl)-thiazole + ATP => 4-Methyl-5-(2-phosphoethyl)-thiazole + ADP + H+  (cytosol)
   Genes: NODE_2_length_853550_cov_63_413624_719

54. Hydroxymethylpyrimidine kinase (ATP) (HMPK1), EC 2.7.1.49
   4-Amino-5-hydroxymethyl-2-methylpyrimidine + ATP => 4-Amino-2-methyl-5-phosphomethylpyrimidine + ADP + H+  (cytosol)
   Genes: NODE_1_length_871958_cov_52_655330_258 or NODE_2_length_853550_cov_63_413624_686

55. Phosphomethylpyrimidine kinase (PMPK), EC 2.7.4.7
   4-Amino-2-methyl-5-phosphomethylpyrimidine + ATP => 2-Methyl-4-amino-5-hydroxymethylpyrimidine diphosphate + ADP  (cytosol)
   Genes: NODE_1_length_871958_cov_52_655330_258 or NODE_2_length_853550_cov_63_413624_686

56. 2-Methyl-4-amino-5-hydroxymethylpyrimidine diphosphatase (2MAHMP)
   2-Methyl-4-amino-5-hydroxymethylpyrimidine diphosphate + H2O => 4-Amino-2-methyl-5-phosphomethylpyrimidine + H+ + Phosphate  (cytosol)
   Genes: NODE_8_length_106862_cov_64_947970_52

57. Isochorismate synthase (ICHORS), EC 5.4.4.2
   Chorismate <=> Isochorismate  (cytosol)
   Genes: NODE_10_length_103748_cov_68_628479_45 or NODE_9_length_105976_cov_59_640724_109

58. Isochorismatase (ICHORT), EC 3.3.2.1
   H2O + Isochorismate => 2,3-Dihydro-2,3-dihydroxybenzoate + Pyruvate  (cytosol)
   Genes: NODE_10_length_103748_cov_68_628479_47

59. 2,3-dihydro-2,3-dihydroxybenzoate dehydrogenase (DHBD), EC 1.3.1.28
   2,3-Dihydro-2,3-dihydroxybenzoate + NAD+ <=> 2,3-Dihydroxybenzoate + H+ + NADH  (cytosol)
   Genes: NODE_10_length_103748_cov_68_628479_44

60. 2,3-dihydroxybenzoate adenylate synthase (DHBS), EC 2.7.7.58
   2,3-Dihydroxybenzoate + ATP + H+ => (2,3-Dihydroxybenzoyl)adenylate + Diphosphate  (cytosol)
   Genes: NODE_10_length_103748_cov_68_628479_46

61. Enterochelin synthase (ENTCS)
   3 (2,3-Dihydroxybenzoyl)adenylate + 3 L-seryl-AMP => 6 AMP + Enterochelin + 10 H+  (cytosol)

62. Lipoate-ATP adenylate transferase (LIPATPT), EC 2.7.7.63, 6.3.1.20
   ATP + Lipoate + H+ => Lipoyl-AMP + Diphosphate  (cytosol)
   Genes: NODE_1_length_871958_cov_52_655330_127

63. Lipoyl-adenylate protein ligase (LIPAMPL)
   Lipoyl-AMP => AMP + Lipoate (protein bound)  (cytosol)
   Genes: NODE_1_length_871958_cov_52_655330_127

64. 3-methyl-2-oxobutanoate hydroxymethyltransferase (MOHMT), EC 2.1.2.11
   3-Methyl-2-oxobutanoate + H2O + 5,10-Methylenetetrahydrofolate => 2-Dehydropantoate + 5,6,7,8-Tetrahydrofolate  (cytosol)
   Genes: NODE_3_length_725817_cov_52_494282_176

65. 2-dehydropantoate 2-reductase (DPR), EC 1.1.1.169
   2-Dehydropantoate + H+ + NADPH => NADP+ + (R)-Pantoate  (cytosol)
   Genes: NODE_1_length_871958_cov_52_655330_555

66. NAD diphosphatase (NADDP), EC 3.6.1.22, 3.6.1.9
   H2O + NAD+ => AMP + 2 H+ + NMN  (cytosol)
   Genes: NODE_2_length_853550_cov_63_413624_361 or NODE_6_length_175637_cov_63_035361_56

67. Nicotinamide-nucleotide adenylyltransferase (NMNAT), EC 2.7.7.1, 2.7.7.18
   ATP + H+ + NMN => NAD+ + Diphosphate  (cytosol)
   Genes: NODE_3_length_725817_cov_52_494282_497

68. NAD kinase (NADK), EC 2.7.1.23
   ATP + NAD+ => ADP + H+ + NADP+  (cytosol)
   Genes: NODE_1_length_871958_cov_52_655330_248

69. NAD nucleosidase (NADN), EC 3.2.2.5, 3.2.2.6, 3.5.1.-
   H2O + NAD+ => ADPribose + H+ + Nicotinamide  (cytosol)

70. Nicotinamidase (NNAM), EC 3.5.1.19
   H2O + Nicotinamide => Nicotinate + Ammonium  (cytosol)
   Genes: NODE_15_length_18201_cov_67_335081_7 or NODE_2_length_853550_cov_63_413624_119

71. NAD synthase (nh3) (NADS1), EC 6.3.1.5, 6.3.5.1
   ATP + Deamino-NAD+ + Ammonium => AMP + H+ + NAD+ + Diphosphate  (cytosol)
   Genes: NODE_4_length_205768_cov_65_666169_157

72. Phosphopantothenoylcysteine decarboxylase (PPCDC), EC 4.1.1.36
   N-((R)-4-Phosphopantothenoyl)-L-cysteine + H+ => CO2 + Pantetheine 4'-phosphate  (cytosol)
   Genes: NODE_1_length_871958_cov_52_655330_620

73. Pantetheine-phosphate adenylyltransferase (PTPATi), EC 2.7.7.3
   ATP + H+ + Pantetheine 4'-phosphate => Dephospho-CoA + Diphosphate  (cytosol)
   Genes: NODE_1_length_871958_cov_52_655330_546

74. Dephospho-CoA kinase (DPCOAK), EC 2.7.1.24
   ATP + Dephospho-CoA => ADP + CoA + H+  (cytosol)
   Genes: NODE_7_length_132102_cov_58_324226_72

75. (L-seryl)adenylate synthase (SERASr)
   ATP + H+ + L-Serine <=> Diphosphate + L-seryl-AMP  (cytosol)
   Genes: NODE_6_length_175637_cov_63_035361_53

76. O-succinylbenzoate-CoA synthase (SUCBZS), EC 4.2.1.113
   2-Succinyl-6-hydroxy-2,4-cyclohexadiene-1-carboxylate => H2O + O-Succinylbenzoate  (cytosol)
   Genes: NODE_9_length_105976_cov_59_640724_104

77. O-succinylbenzoate-CoA ligase (SUCBZL), EC 6.2.1.26
   ATP + CoA + O-Succinylbenzoate => AMP + Diphosphate + O-Succinylbenzoyl-CoA  (cytosol)
   Genes: NODE_9_length_105976_cov_59_640724_105

78. Naphthoate synthase (NPHS), EC 4.1.3.36
   O-Succinylbenzoyl-CoA => CoA + 1,4-Dihydroxy-2-naphthoate  (cytosol)
   Genes: NODE_9_length_105976_cov_59_640724_106

79. Pyridoxine 5-phosphate phosphatase (PDXPP), EC 3.1.3.74
   H2O + Pyridoxine 5'-phosphate => Phosphate + Pyridoxine  (cytosol)
   Genes: NODE_1_length_871958_cov_52_655330_197

80. Pyridoxine kinase (PYDXNK), EC 2.7.1.35
   ATP + Pyridoxine => ADP + H+ + Pyridoxine 5'-phosphate  (cytosol)

Genes: NODE_8_length_106862_cov_64_947970_52, NODE_13_length_55288_cov_68_419210_53, NODE_3_length_725817_cov_52_494282_641, NODE_13_length_55288_cov_68_419210_51, NODE_13_length_55288_cov_68_419210_52, NODE_3_length_725817_cov_52_494282_75, NODE_8_length_106862_cov_64_947970_63, NODE_2_length_853550_cov_63_413624_768, NODE_1_length_871958_cov_52_655330_180, NODE_3_length_725817_cov_52_494282_174, NODE_3_length_725817_cov_52_494282_695, NODE_3_length_725817_cov_52_494282_475, NODE_13_length_55288_cov_68_419210_23, NODE_1_length_871958_cov_52_655330_91, NODE_3_length_725817_cov_52_494282_482, NODE_2_length_853550_cov_63_413624_767, NODE_3_length_725817_cov_52_494282_261, NODE_10_length_103748_cov_68_628479_44, NODE_10_length_103748_cov_68_628479_46, NODE_11_length_80901_cov_61_974228_75, NODE_3_length_725817_cov_52_494282_108, NODE_3_length_725817_cov_52_494282_716, NODE_3_length_725817_cov_52_494282_360, NODE_3_length_725817_cov_52_494282_223, NODE_3_length_725817_cov_52_494282_448, NODE_7_length_132102_cov_58_324226_72, NODE_1_length_871958_cov_52_655330_555, NODE_1_length_871958_cov_52_655330_704, NODE_3_length_725817_cov_52_494282_359, NODE_1_length_871958_cov_52_655330_720, NODE_2_length_853550_cov_63_413624_622, NODE_3_length_725817_cov_52_494282_721, NODE_5_length_200462_cov_59_385373_5, NODE_3_length_725817_cov_52_494282_726, NODE_12_length_62356_cov_69_027216_10, NODE_3_length_725817_cov_52_494282_211, NODE_3_length_725817_cov_52_494282_669, NODE_2_length_853550_cov_63_413624_719, NODE_3_length_725817_cov_52_494282_724, NODE_1_length_871958_cov_52_655330_258, NODE_2_length_853550_cov_63_413624_686, NODE_10_length_103748_cov_68_628479_45, NODE_9_length_105976_cov_59_640724_109, NODE_10_length_103748_cov_68_628479_47, NODE_3_length_725817_cov_52_494282_222, NODE_1_length_871958_cov_52_655330_127, NODE_3_length_725817_cov_52_494282_436, NODE_12_length_62356_cov_69_027216_9, NODE_12_length_62356_cov_69_027216_8, NODE_3_length_725817_cov_52_494282_176, NODE_2_length_853550_cov_63_413624_361, NODE_6_length_175637_cov_63_035361_56, NODE_1_length_871958_cov_52_655330_248, NODE_4_length_205768_cov_65_666169_157, NODE_3_length_725817_cov_52_494282_497, NODE_15_length_18201_cov_67_335081_7, NODE_2_length_853550_cov_63_413624_119, NODE_3_length_725817_cov_52_494282_694, NODE_9_length_105976_cov_59_640724_106, NODE_3_length_725817_cov_52_494282_175, NODE_1_length_871958_cov_52_655330_197, NODE_13_length_55288_cov_68_419210_47, NODE_3_length_725817_cov_52_494282_306, NODE_1_length_871958_cov_52_655330_282, NODE_3_length_725817_cov_52_494282_722, NODE_1_length_871958_cov_52_655330_620, NODE_1_length_871958_cov_52_655330_120, NODE_2_length_853550_cov_63_413624_574, NODE_1_length_871958_cov_52_655330_546, NODE_2_length_853550_cov_63_413624_513, NODE_3_length_725817_cov_52_494282_693, NODE_3_length_725817_cov_52_494282_260, NODE_3_length_725817_cov_52_494282_262, NODE_6_length_175637_cov_63_035361_53, NODE_9_length_105976_cov_59_640724_105, NODE_9_length_105976_cov_59_640724_104, NODE_1_length_871958_cov_52_655330_477, NODE_1_length_871958_cov_52_655330_257, NODE_3_length_725817_cov_52_494282_660, NODE_7_length_132102_cov_58_324226_127, NODE_6_length_175637_cov_63_035361_145, NODE_1_length_871958_cov_52_655330_253, NODE_2_length_853550_cov_63_413624_718, NODE_14_length_44107_cov_49_819010_5, NODE_3_length_725817_cov_52_494282_723, NODE_1_length_871958_cov_52_655330_118